One subsystem of Automatically generated from KEGG database (eljungqvist/eciGEL), a genome-scale metabolic model of an organism or community that the file does not name: 5 reactions and 2 genes.

1. 4-hydroxybenzoate:CoA ligase (AMP-forming), EC 6.2.1.27
   ATP + CoA + 4-Hydroxybenzoate + 0.0210478 prot_AKU27262.1 → Diphosphate + AMP + 4-Hydroxybenzoyl-CoA  (cytosol)
   Genes: IB49_13605
   Note: Included by getKEGGModelForOrganism (using HMMs)

2. 4-hydroxybenzoate:CoA ligase (AMP-forming) (reversible), EC 6.2.1.27
   Diphosphate + AMP + 4-Hydroxybenzoyl-CoA + 0.697517 prot_AKU27262.1 → ATP + CoA + 4-Hydroxybenzoate  (cytosol)
   Genes: IB49_13605
   Note: Included by getKEGGModelForOrganism (using HMMs)

3. benzoate:CoA ligase (AMP-forming), EC 6.2.1.25
   ATP + CoA + Benzoate + 1.88535 prot_AKU27262.1 → Diphosphate + AMP + Benzoyl-CoA  (cytosol)
   Genes: IB49_13605
   Note: Included by getKEGGModelForOrganism (using HMMs)

4. benzoate:CoA ligase (AMP-forming) (reversible), EC 6.2.1.25
   Diphosphate + AMP + Benzoyl-CoA + 6.1013 prot_AKU27262.1 → ATP + CoA + Benzoate  (cytosol)
   Genes: IB49_13605
   Note: Included by getKEGGModelForOrganism (using HMMs)

5. benzoyl-CoA:acceptor oxidoreductase, EC 1.3.7.9
   H2O + Oxidized ferredoxin + Benzoyl-CoA + 7.58121 prot_AKU27090.1 → 2 H+ + Reduced ferredoxin + 4-Hydroxybenzoyl-CoA  (cytosol)
   Genes: IB49_12410
   Note: Included by getKEGGModelForOrganism (using HMMs)

Subsystem: Benzoate degradation, Aminobenzoate degradation